One subsystem of Collinsella_aerofaciens_MODEL (pavan-kumar-s/community_modelling), a genome-scale metabolic model of Collinsella aerofaciens: 15 reactions and 15 genes.
The model file names no subsystems; reactions are grouped by the subsystem or pathway that their identifiers have in BiGG, VMH, KEGG or MetaCyc, so a group may be only a fragment of its pathway.

reaction | equation | compartment | EC | gene rule | PMID
ATP:L-aspartate 4-phosphotransferase | ATP + L-Aspartate <=> ADP + 4-Phospho-L-aspartate | cytosol | 2.7.2.4 | Collinsella_aerofaciens.CDS.161 | -
L-Aspartate-4-semialdehyde:NADP+ oxidoreductase (phosphorylating) | NADPH + H+ + 4-Phospho-L-aspartate => NADP + Phosphate + L-Aspartate4-semialdehyde | cytosol | 1.2.1.11 | Collinsella_aerofaciens.CDS.162 | -
L-Homoserine:NAD+ oxidoreductase | NAD + L-Homoserine <=> NADH + H+ + L-Aspartate4-semialdehyde | cytosol | 1.1.1.3 | Collinsella_aerofaciens.CDS.1238 | -
L-Homoserine:NADP+ oxidoreductase | NADP + L-Homoserine <=> NADPH + H+ + L-Aspartate4-semialdehyde | cytosol | 1.1.1.3 | Collinsella_aerofaciens.CDS.1238 | -
ATP:(R)-glycerate 3-phosphotransferase | ATP + Glycerate => ADP + H+ + 3-Phosphoglycerate | cytosol | 2.7.1.31 | Collinsella_aerofaciens.CDS.1680 | -
3-Phospho-D-glycerate:NAD+ 2-oxidoreductase | NAD + 3-Phosphoglycerate <=> NADH + H+ + 3-Phosphonooxypyruvate | cytosol | 1.1.1.95 | Collinsella_aerofaciens.CDS.543 and Collinsella_aerofaciens.CDS.178 | -
3-Phosphoserine:2-oxoglutarate aminotransferase | 2-Oxoglutarate + phosphoserine <=> L-Glutamate + 3-Phosphonooxypyruvate | cytosol | 2.6.1.52 | Collinsella_aerofaciens.CDS.544 | -
ATP:L-homoserine O-phosphotransferase | ATP + L-Homoserine => ADP + H+ + O-Phospho-L-homoserine | cytosol | 2.7.1.39 | Collinsella_aerofaciens.CDS.159 | -
O-phospho-L-homoserine phosphate-lyase (adding water;L-threonine-forming) | H2O + O-Phospho-L-homoserine => Phosphate + L-Threonine | cytosol | 4.2.3.1, 4.2.99.2 | Collinsella_aerofaciens.CDS.160 | -
L-threonine acetaldehyde-lyase (glycine-forming) | L-Threonine <=> Glycine + Acetaldehyde | cytosol | 4.1.2.5 | Collinsella_aerofaciens.CDS.1850 | -
L-Allothreonine acetaldehyde-lyase | L-Allothreonine <=> Glycine + Acetaldehyde | cytosol | 4.1.2.49, 4.1.2.5, 4.1.2.48 | Collinsella_aerofaciens.CDS.1850 | -
Succinyl-CoA:glycine C-succinyl-transferase(decarboxylating) | Glycine + H+ + Succinyl-CoA => 5-Aminolevulinate + CO2 + CoA | cytosol | 2.3.1.37 | - | -
O-phospho-L-serine phosphohydrolase | H2O + phosphoserine => Phosphate + L-Serine | cytosol | 3.1.3.3 | Collinsella_aerofaciens.CDS.1459 | -
L-serine ammonia-lyase | L-Serine => NH3 + Pyruvate | cytosol | 4.3.1.19, 4.3.1.17 | Collinsella_aerofaciens.CDS.844 | -
choline dehydrogenase | NAD + Choline <=> NADH + H+ + Betaine aldehyde | cytosol | 1.1.1.1 | Collinsella_aerofaciens.CDS.1272 and Collinsella_aerofaciens.CDS.690 and Collinsella_aerofaciens.CDS.196 | -

Genes: Collinsella_aerofaciens.CDS.844, Collinsella_aerofaciens.CDS.161, Collinsella_aerofaciens.CDS.1680, Collinsella_aerofaciens.CDS.1238, Collinsella_aerofaciens.CDS.162, Collinsella_aerofaciens.CDS.159, Collinsella_aerofaciens.CDS.1459, Collinsella_aerofaciens.CDS.160, Collinsella_aerofaciens.CDS.543, Collinsella_aerofaciens.CDS.178, Collinsella_aerofaciens.CDS.1850, Collinsella_aerofaciens.CDS.1272, Collinsella_aerofaciens.CDS.690, Collinsella_aerofaciens.CDS.196, Collinsella_aerofaciens.CDS.544

Subsystem: Glycine, serine and threonine metabolism